Redox Metabolism in an organism or community that the file does not name
Subsystem of SRR9219957.asm1 (Gibbons-Lab/2021_microbiome_course_data), a genome-scale metabolic model of an organism or community that the file does not name. It holds 4 reactions and 5 genes.
The model file names no subsystems; reactions are grouped by the subsystem or pathway that their identifiers have in BiGG, VMH, KEGG or MetaCyc, so a group may be only a fragment of its pathway.

1. Aldehyde dehydrogenase  formaldehyde  NAD, EC 1.2.1.46
   Formaldehyde + H2O + NAD+ → Formate + 2 H+ + NADH  (cytosol)
   Genes: k141_22_154 or k141_54_42 or k141_54_92

2. Nitronate Monooxygenase
   Ethanolamine + Reduced FMN + O2 → Acetaldehyde + FMN C17H19N4O9P + Nitrite + 6 H+  (cytosol)

3. CMCBTFL
   Carboxymycobactin T (R=8 carbon, final carbon is carboxyl group) [cytosol] + Iron (Fe3+) [extracellular space] → Iron(III) chelated carboxymycobactin T (R=8 carbon, final carbon is carboxyl group) [cytosol]
   Genes: k141_34_191 and k141_58_157

4. CMCBTFU
   Iron(III) chelated carboxymycobactin T (R=8 carbon, final carbon is carboxyl group) → Carboxymycobactin T (R=8 carbon, final carbon is carboxyl group) + Iron (Fe3+) + H+  (cytosol)
   Genes: k141_34_191 and k141_58_157

Genes: k141_22_154, k141_54_42, k141_54_92, k141_34_191, k141_58_157